One subsystem of MGYG000314508.gff (ParkinsonLab/ChickenGIT_modeling), a genome-scale metabolic model of an organism or community that the file does not name: 16 reactions.
The model file names no subsystems; reactions are grouped by the subsystem or pathway that their identifiers have in BiGG, VMH, KEGG or MetaCyc, so a group may be only a fragment of its pathway.

- CTP + KDO → PPi + H+ + CMP-KDO in the cytosol. CTP:3-deoxy-D-manno-octulosonate cytidylyltransferase (EC 2.7.7.38), no gene assigned.
- CMP-KDO + Lipid IV(A) → H+ + CMP + KDO-lipid IV(A) in the cytosol. CMP-3-deoxy-D-manno-oct-2-ulosonate:lipid IVA 3-deoxy-D-manno-oct-2-ulosonate transferase (EC 2.4.99.12), no gene assigned.
- CMP-KDO + KDO-lipid IV(A) → H+ + CMP + kdo2-lipid iva in the cytosol. CMP-3-deoxy-D-manno-oct-2-ulosonate:(KDO)-lipid IVA 3-deoxy-D-manno-oct-2-ulosonate transferase (EC 2.4.99.13), no gene assigned.
- Dodecanoyl-ACP + kdo2-lipid iva → ACP + Lauroyl-KDO2-lipid IV(A) in the cytosol. Endotoxin Synthesis (lauroyl transferase) (EC 2.3.1.-, 2.3.1.241), no gene assigned.
- Lauroyl-KDO2-lipid IV(A) + Myristoyl-ACP → ACP + kdo2-lipid a in the cytosol. Endotoxin Synthesis (myristoyl transferase) (EC 2.3.1.-), no gene assigned.
- Sedoheptulose7-phosphate ⇌ D-Glycero-D-manno-heptose7-phosphate in the cytosol. D-glycero-beta-D-manno-heptose-7-phosphate aldose-ketose-isomerase (EC 5.3.1.28), no gene assigned.
- ATP + D-Glycero-D-manno-heptose7-phosphate → H+ + ADP + D-Glycero-D-manno-heptose1-7-bisphosphate in the cytosol. ATP:D-glycero-beta-D-manno-heptose 7-phosphate 1-phosphotransferase (EC 2.7.1.167), no gene assigned.
- H2O + D-Glycero-D-manno-heptose1-7-bisphosphate → Phosphate + D-Glycero-D-manno-heptose1-phosphate in the cytosol. D-glycero-beta-D-manno-heptose 1,7-bisphosphate 7-phosphohydrolase (EC 3.1.3.82), no gene assigned.
- ATP + D-Glycero-D-manno-heptose1-phosphate ⇌ PPi + ADP-D-glycero-D-manno-heptose in the cytosol. ATP:D-glycero-beta-D-manno-heptose 1-phosphate adenylyltransferase (EC 2.7.7.70), no gene assigned.
- ADP-D-glycero-D-manno-heptose ⇌ ADP-L-glycero-D-manno-heptose in the cytosol. ADP-D-glycero-D-manno-heptose 6-epimerase (EC 5.1.3.20), no gene assigned.
- UDP-N-acetylglucosamine + HMA → ACP + UDP-3-O-(beta-hydroxymyristoyl)-N-acetylglucosamine in the cytosol. (R)-3-Hydroxytetradecanoly-[acyl-carrier-protein]:UDP-N-acetyl-glucosamine 3-O-(3-hydroxytetradecanoyl)transferase (EC 2.3.1.129), no gene assigned.
- H2O + UDP-3-O-(beta-hydroxymyristoyl)-N-acetylglucosamine ⇌ Acetate + UDP-3-O-(beta-hydroxymyristoyl)-D-glucosamine in the cytosol. UDP-3-O-[(3R)-3-hydroxymyristoyl]-N-acetylglucosamine amidohydrolase (EC 3.5.1.108), no gene assigned.
- UDP-3-O-(beta-hydroxymyristoyl)-D-glucosamine + HMA → H+ + ACP + UDP-2,3-bis(3-hydroxytetradecanoyl)glucosamine in the cytosol. (3R)-3-hydroxymyristoyl-[acyl-carrier protein]:UDP-3-O-[(3R)-3-hydroxymyristoyl]-alpha-D-glucosamine N-acetyltransferase (EC 2.3.1.191), no gene assigned.
- H2O + UDP-2,3-bis(3-hydroxytetradecanoyl)glucosamine → 2 H+ + UMP + Lipid X in the cytosol. UDP-2,3-bis[(3R)-3-hydroxymyristoyl]-alpha-D-glucosamine 2,3-bis[(3R)-3-hydroxymyristoyl]-beta-D-glucosaminyl 1-phosphate phosphohydrolase (EC 3.6.1.54), no gene assigned.
- UDP-2,3-bis(3-hydroxytetradecanoyl)glucosamine + Lipid X ⇌ UDP + Lipid A disaccharide in the cytosol. UDP-2,3-bis(3-hydroxytetradecanoyl)glucosamine:2,3-bis-(3-hydroxytetradecanoyl)-alpha-D-glucosaminyl-1-phosphate 2,3-bis(3-hydroxytetradecanoyl)-glucosaminyltransferase (EC 2.4.1.182), no gene assigned.
- ATP + Lipid A disaccharide → H+ + ADP + Lipid IV(A) in the cytosol. ATP:2,3,2',3'-tetrakis(3-hydroxytetradecanoyl)-D-glucosaminyl-beta-D-1,6-glucosaminyl-alpha-phosphate 4-O'-phosphotransferase (EC 2.7.1.130), no gene assigned.

Subsystem: Lipopolysaccharide biosynthesis